Phospholipid Biosynthesis CL(15:0cycw5/15:0cycw5/18:1(9Z)/14:0) (SMP0121409, PW122717)

Organism: Pseudomonas aeruginosa
Category: Metabolite Pathway / Metabolic
Propagated by homology from SMP0001097

Description:
Phospholipids are membrane components in P. aeruginosa. All phospholipids contain sn-glycerol-3-phosphate esterified with fatty acids at the sn-1 and sn-2 positions. The reaction starts from a glycerone phosphate (dihydroxyacetone phosphate) produced in glycolysis. The glycerone phosphate is transformed into an sn-glycerol 3-phosphate (glycerol 3 phosphate) by NADPH-driven glycerol-3-phosphate dehydrogenase. sn-Glycerol 3-phosphate is transformed to a 1-acyl-sn-glycerol 3-phosphate (lysophosphatidic acid). This can be achieved by an sn-glycerol-3-phosphate acyltransferase that interacts either with a long-chain acyl-CoA or with an acyl-[acp]. The 1-acyl-sn-glycerol 3-phosphate is transformed into a 1,2-diacyl-sn-glycerol 3-phosphate (phosphatidic acid) through a 1-acylglycerol-3-phosphate O-acyltransferase. This compound is then converted into a CPD-diacylglycerol through a CTP phosphatidate cytididyltransferase. CPD-diacylglycerol can be transformed either into an L-1-phosphatidylserine or an L-1-phosphatidylglycerol-phosphate through a phosphatidylserine synthase or a phosphatidylglycerophosphate synthase, respectively. The L-1-phosphatidylserine transforms into L-1-phosphatidylethanolamine through a phosphatidylserine decarboxylase. On the other hand, L-1-phosphatidylglycerol-phosphate gets transformed into an L-1-phosphatidyl-glycerol through a phosphatidylglycerophosphatase. These 2 products combine to produce a cardiolipin and an ethanolamine. The L-1 phosphatidyl-glycerol can also interact with cardiolipin synthase resulting in a glycerol and a cardiolipin.

Reactions and transport:
1. Dihydroxyacetone phosphate + Hydrogen Ion + NADPH => NADP + Glycerol 3-phosphate; catalyst: glycerol-3-phosphate dehydrogenase (aerobic); EC 1.1.1.94
2. CDP-DG(18:1(9Z)/14:0) + Glycerol 3-phosphate => Cytidine monophosphate + PGP(18:1(9Z)/14:0) + Hydrogen Ion; EC 2.7.8.5
3. Water + PGP(18:1(9Z)/14:0) => PG(18:1(9Z)/14:0) + Phosphate; catalyst: phosphatidylglycerophosphatase
4. PG(18:1(9Z)/14:0) + PG(15:0cycw5/15:0cycw5) => Glycerol + CL(15:0cycw5/15:0cycw5/18:1(9Z)/14:0); catalyst: cardiolipin synthase (clsA); EC 2.7.8.-
5. Glycerol 3-phosphate + 9,10-Methylenetetradecanoyl-CoA => Coenzyme A + LPA(15:0cycw5/0:0); catalyst: Glycerol-3-phosphate acyltransferase (plsB)
6. LPA(15:0cycw5/0:0) + acyl-[acp] => a holo-[acyl-carrier protein] + PA(15:0cycw5/15:0cycw5); EC 2.3.1.51
7. Cytidine triphosphate + PA(15:0cycw5/15:0cycw5) + Hydrogen Ion => CDP-DG(15:0cycw5/15:0cycw5) + Pyrophosphate
8. L-Serine + CDP-DG(15:0cycw5/15:0cycw5) => Cytidine monophosphate + Hydrogen Ion + PS(15:0cycw5/15:0cycw5)
9. Hydrogen Ion + PS(15:0cycw5/15:0cycw5) => PE(15:0cycw5/15:0cycw5) + Carbon dioxide; catalyst: Phosphatidylserine decarboxylase proenzyme (psd)
10. PE(15:0cycw5/15:0cycw5) + PG(18:1(9Z)/14:0) => Ethanolamine + CL(15:0cycw5/15:0cycw5/18:1(9Z)/14:0)
11. LPA(15:0cycw5/0:0) + 9,10-Methylenetetradecanoyl-CoA => Coenzyme A + PA(15:0cycw5/15:0cycw5)
12. acyl-[acp] + Glycerol 3-phosphate => a holo-[acyl-carrier protein] + LPA(15:0cycw5/0:0); catalyst: Glycerol-3-phosphate acyltransferase (plsB); EC 2.3.1.15

Linked pathways:
Glycolysis and Pyruvate Dehydrogenase (SMP0000807) via Dihydroxyacetone phosphate

Proteins:
Cardiolipin synthase A (clsA, B7V5T6); acyl-[acp]; Phosphatidylserine decarboxylase proenzyme (psd, A6VD70); Glycerol-3-phosphate acyltransferase (plsB, B7V2U0)

Metabolites:
9,10-Methylenetetradecanoyl-CoA; CDP-DG(15:0cycw5/15:0cycw5); CDP-DG(18:1(9Z)/14:0); CL(15:0cycw5/15:0cycw5/18:1(9Z)/14:0); Carbon dioxide; Coenzyme A; Cytidine monophosphate; Cytidine triphosphate; Dihydroxyacetone phosphate; Ethanolamine; Glycerol; Glycerol 3-phosphate; Hydrogen Ion; L-Serine; LPA(15:0cycw5/0:0); NADP; NADPH; PA(15:0cycw5/15:0cycw5); PE(15:0cycw5/15:0cycw5); PG(15:0cycw5/15:0cycw5); PG(18:1(9Z)/14:0); PGP(18:1(9Z)/14:0); PS(15:0cycw5/15:0cycw5); Phosphate; Pyrophosphate; Water; a holo-[acyl-carrier protein]

References:
PMID 17038190, PMID 28767643, PMID 8654980, PMID 10984043, PMID 19047519